pso_input (HerbertYao/algal-pcFBA): Exchange (part 3 of 6)
Organism: Chlamydomonas reinhardtii
5420 reactions.

831. EX_protein_Cre06.g261800.t1.2
   → protein_Cre06.g261800.t1.2 + 0.0404726 proteinWC

832. EX_protein_Cre10.g436350.t1.1
   → protein_Cre10.g436350.t1.1 + 0.0365308 proteinWC

833. EX_protein_Cre16.g659850.t1.2
   → protein_Cre16.g659850.t1.2 + 0.027434 proteinWC

834. EX_protein_Cre05.g238322.t1.1
   → protein_Cre05.g238322.t1.1 + 0.0448759 proteinWC

835. EX_protein_Cre12.g522350.t1.2
   → protein_Cre12.g522350.t1.2 + 0.0451605 proteinWC

836. EX_protein_Cre03.g145727.t1.1
   → protein_Cre03.g145727.t1.1 + 0.0435036 proteinWC

837. EX_protein_Cre13.g606050.t1.2
   → protein_Cre13.g606050.t1.2 + 0.0527715 proteinWC

838. EX_protein_Cre06.g278350.t1.1
   → protein_Cre06.g278350.t1.1 + 0.0447466 proteinWC

839. EX_protein_ChreCp023
   → protein_ChreCp023 + 0.0167688 proteinWC

840. EX_protein_ChreCp050
   → protein_ChreCp050 + 0.0603684 proteinWC

841. EX_protein_ChreCp053
   → protein_ChreCp053 + 0.00975962 proteinWC

842. EX_protein_ChreCp054
   → protein_ChreCp054 + 0.020808 proteinWC

843. EX_protein_ChreCp058
   → protein_ChreCp058 + 0.0583488 proteinWC

844. EX_protein_ChreCp062
   → protein_ChreCp062 + 0.0282924 proteinWC

845. EX_protein_Cre06.g259900.t1.2
   → protein_Cre06.g259900.t1.2 + 0.0387339 proteinWC

846. EX_protein_Cre11.g467569.t1.1
   → protein_Cre11.g467569.t1.1 + 0.0239785 proteinWC

847. EX_protein_Cre11.g481450.t1.2
   → protein_Cre11.g481450.t1.2 + 0.0224638 proteinWC

848. EX_protein_ChreCp001
   → protein_ChreCp001 + 0.0376776 proteinWC

849. EX_protein_ChreCp002
   → protein_ChreCp002 + 0.019026 proteinWC

850. EX_protein_ChreCp008
   → protein_ChreCp008 + 0.02556 proteinWC

851. EX_protein_ChreCp045
   → protein_ChreCp045 + 0.00441362 proteinWC

852. EX_protein_ChreCp068
   → protein_ChreCp068 + 0.00381962 proteinWC

853. EX_protein_Cre03.g182551.t1.2
   → protein_Cre03.g182551.t1.2 + 0.0148645 proteinWC

854. EX_protein_Cre11.g467689.t1.1
   → protein_Cre11.g467689.t1.1 + 0.0215104 proteinWC

855. EX_protein_Cre12.g546150.t1.2
   → protein_Cre12.g546150.t1.2 + 0.00999022 proteinWC

856. EX_protein_Cre12.g558900.t1.2
   → protein_Cre12.g558900.t1.2 + 0.0202334 proteinWC

857. EX_protein_Cre16.g650100.t1.2
   → protein_Cre16.g650100.t1.2 + 0.00987752 proteinWC

858. EX_protein_Cre05.g242400.t1.2
   → protein_Cre05.g242400.t1.2 + 0.0148506 proteinWC

859. EX_protein_Cre07.g340200.t1.1
   → protein_Cre07.g340200.t1.1 + 0.0360473 proteinWC

860. EX_protein_Cre11.g476750.t1.2
   → protein_Cre11.g476750.t1.2 + 0.0382401 proteinWC

861. EX_protein_ChreCp019
   → protein_ChreCp019 + 0.0892368 proteinWC

862. EX_protein_ChreCp048
   → protein_ChreCp048 + 0.087336 proteinWC

863. EX_protein_ChreCp061
   → protein_ChreCp061 + 0.00488882 proteinWC

864. EX_protein_ChreCp067
   → protein_ChreCp067 + 0.00964082 proteinWC

865. EX_protein_Cre02.g082500.t1.1
   → protein_Cre02.g082500.t1.1 + 0.014793 proteinWC

866. EX_protein_Cre03.g165100.t1.2
   → protein_Cre03.g165100.t1.2 + 0.0105712 proteinWC

867. EX_protein_Cre05.g233950.t1.2
   → protein_Cre05.g233950.t1.2 + 0.0156253 proteinWC

868. EX_protein_Cre05.g238332.t1.1
   → protein_Cre05.g238332.t1.1 + 0.0213272 proteinWC

869. EX_protein_Cre06.g272650.t1.2
   → protein_Cre06.g272650.t1.2 + 0.0259037 proteinWC

870. EX_protein_Cre06.g278213.t1.1
   → protein_Cre06.g278213.t1.1 + 0.0277639 proteinWC

871. EX_protein_Cre06.g283050.t1.2
   → protein_Cre06.g283050.t1.2 + 0.0238836 proteinWC

872. EX_protein_Cre07.g330250.t1.2
   → protein_Cre07.g330250.t1.2 + 0.0141414 proteinWC

873. EX_protein_Cre07.g334550.t1.2
   → protein_Cre07.g334550.t1.2 + 0.0137311 proteinWC

874. EX_protein_Cre07.g344950.t1.2
   → protein_Cre07.g344950.t1.2 + 0.0228287 proteinWC

875. EX_protein_Cre09.g412100.t1.2
   → protein_Cre09.g412100.t1.2 + 0.0240402 proteinWC

876. EX_protein_Cre10.g420350.t1.2
   → protein_Cre10.g420350.t1.2 + 0.0107638 proteinWC

877. EX_protein_Cre10.g425900.t1.2
   → protein_Cre10.g425900.t1.2 + 0.02821 proteinWC

878. EX_protein_Cre10.g452050.t1.2
   → protein_Cre10.g452050.t1.2 + 0.0286828 proteinWC

879. EX_protein_Cre11.g467573.t1.1
   → protein_Cre11.g467573.t1.1 + 0.0288667 proteinWC

880. EX_protein_Cre12.g486300.t1.2
   → protein_Cre12.g486300.t1.2 + 0.0202709 proteinWC

881. EX_protein_Cre12.g508750.t1.2
   → protein_Cre12.g508750.t1.2 + 0.0269035 proteinWC

882. EX_protein_Cre12.g560950.t1.2
   → protein_Cre12.g560950.t1.2 + 0.0132142 proteinWC

883. EX_protein_Cre16.g687900.t1.2
   → protein_Cre16.g687900.t1.2 + 0.0262046 proteinWC

884. EX_protein_Cre17.g724300.t1.2
   → protein_Cre17.g724300.t1.2 + 0.011193 proteinWC

885. EX_protein_ChreCp004
   → protein_ChreCp004 + 0.00548282 proteinWC

886. EX_protein_ChreCp021
   → protein_ChreCp021 + 0.0418356 proteinWC

887. EX_protein_ChreCp026
   → protein_ChreCp026 + 0.00405722 proteinWC

888. EX_protein_ChreCp027
   → protein_ChreCp027 + 0.00738362 proteinWC

889. EX_protein_ChreCp029
   → protein_ChreCp029 + 0.0104724 proteinWC

890. EX_protein_ChreCp031
   → protein_ChreCp031 + 0.00370082 proteinWC

891. EX_protein_ChreCp032
   → protein_ChreCp032 + 0.0603684 proteinWC

892. EX_protein_ChreCp040
   → protein_ChreCp040 + 0.00975962 proteinWC

893. EX_protein_ChreCp043
   → protein_ChreCp043 + 0.00524522 proteinWC

894. EX_protein_ChreCp044
   → protein_ChreCp044 + 0.00453242 proteinWC

895. EX_protein_ChreCp051
   → protein_ChreCp051 + 0.00441362 proteinWC

896. EX_protein_ChreCp057
   → protein_ChreCp057 + 0.0418356 proteinWC

897. EX_protein_ChreCp063
   → protein_ChreCp063 + 0.00595802 proteinWC

898. EX_protein_ChreCp064
   → protein_ChreCp064 + 0.0418356 proteinWC

899. EX_protein_ChreCp066
   → protein_ChreCp066 + 0.0547848 proteinWC

900. EX_protein_Cre01.g016600.t1.2
   → protein_Cre01.g016600.t1.2 + 0.0261156 proteinWC

901. EX_protein_Cre01.g016750.t1.2
   → protein_Cre01.g016750.t1.2 + 0.0261296 proteinWC

902. EX_protein_Cre02.g082750.t1.2
   → protein_Cre02.g082750.t1.2 + 0.00987552 proteinWC

903. EX_protein_Cre03.g198850.t1.2
   → protein_Cre03.g198850.t1.2 + 0.0265938 proteinWC

904. EX_protein_Cre05.g243800.t1.2
   → protein_Cre05.g243800.t1.2 + 0.0190735 proteinWC

905. EX_protein_Cre06.g261000.t1.2
   → protein_Cre06.g261000.t1.2 + 0.0151293 proteinWC

906. EX_protein_Cre06.g273700.t1.2
   → protein_Cre06.g273700.t1.2 + 0.0431256 proteinWC

907. EX_protein_Cre06.g280100.t1.2
   → protein_Cre06.g280100.t1.2 + 0.025662 proteinWC

908. EX_protein_Cre06.g283950.t1.2
   → protein_Cre06.g283950.t1.2 + 0.0270862 proteinWC

909. EX_protein_Cre07.g328200.t1.2
   → protein_Cre07.g328200.t1.2 + 0.0330806 proteinWC

910. EX_protein_Cre07.g328250.t1.2
   → protein_Cre07.g328250.t1.2 + 0.185539 proteinWC

911. EX_protein_Cre08.g362900.t1.1
   → protein_Cre08.g362900.t1.1 + 0.029325 proteinWC

912. EX_protein_Cre08.g372450.t1.2
   → protein_Cre08.g372450.t1.2 + 0.0218093 proteinWC

913. EX_protein_Cre09.g389578.t1.1
   → protein_Cre09.g389578.t1.1 + 0.0331662 proteinWC

914. EX_protein_Cre09.g396213.t1.1
   → protein_Cre09.g396213.t1.1 + 0.0305583 proteinWC

915. EX_protein_Cre10.g440450.t1.2
   → protein_Cre10.g440450.t1.2 + 0.0158676 proteinWC

916. EX_protein_Cre10.g452100.t1.1
   → protein_Cre10.g452100.t1.1 + 0.0411634 proteinWC

917. EX_protein_Cre12.g509050.t1.1
   → protein_Cre12.g509050.t1.1 + 0.0235566 proteinWC

918. EX_protein_Cre12.g548400.t1.2
   → protein_Cre12.g548400.t1.2 + 0.0266323 proteinWC

919. EX_protein_Cre12.g550850.t1.2
   → protein_Cre12.g550850.t1.2 + 0.0258814 proteinWC

920. EX_protein_Cre16.g673650.t1.1
   → protein_Cre16.g673650.t1.1 + 0.0306935 proteinWC

921. EX_protein_Cre16.g678851.t1.1
   → protein_Cre16.g678851.t1.1 + 0.0302726 proteinWC

922. EX_protein_Cre17.g720250.t1.2
   → protein_Cre17.g720250.t1.2 + 0.0299173 proteinWC

923. EX_protein_Cre01.g009350.t1.2
   → protein_Cre01.g009350.t1.2 + 0.0465682 proteinWC

924. EX_protein_Cre01.g053300.t1.1
   → protein_Cre01.g053300.t1.1 + 0.0631063 proteinWC

925. EX_protein_Cre01.g035300.t1.2
   → protein_Cre01.g035300.t1.2 + 0.0394506 proteinWC

926. EX_protein_Cre12.g535750.t1.1
   → protein_Cre12.g535750.t1.1 + 0.033089 proteinWC

927. EX_protein_Cre03.g159500.t1.2
   → protein_Cre03.g159500.t1.2 + 0.0644076 proteinWC

928. EX_protein_Cre03.g159500.t2.1
   → protein_Cre03.g159500.t2.1 + 0.0588802 proteinWC

929. EX_protein_Cre03.g159500.t3.1
   → protein_Cre03.g159500.t3.1 + 0.0644076 proteinWC

930. EX_protein_Cre03.g159500.t4.1
   → protein_Cre03.g159500.t4.1 + 0.0644076 proteinWC

931. EX_protein_Cre03.g159500.t5.1
   → protein_Cre03.g159500.t5.1 + 0.0644076 proteinWC

932. EX_protein_Cre16.g683371.t1.1
   → protein_Cre16.g683371.t1.1 + 0.0572933 proteinWC

933. EX_protein_PSBW
   → protein_PSBW + 0.0644076 proteinWC

934. EX_protein_Cre01.g043350.t1.2
   → protein_Cre01.g043350.t1.2 + 0.0720578 proteinWC

935. EX_protein_Cre01.g042800.t1.2
   → protein_Cre01.g042800.t1.2 + 0.0445918 proteinWC

936. EX_protein_Cre03.g158000.t1.2
   → protein_Cre03.g158000.t1.2 + 0.0491931 proteinWC

937. EX_protein_Cre12.g525700.t1.2
   → protein_Cre12.g525700.t1.2 + 0.0313041 proteinWC

938. EX_protein_Cre16.g690050.t1.2
   → protein_Cre16.g690050.t1.2 + 0.0336277 proteinWC

939. EX_protein_Cre12.g498550.t1.1
   → protein_Cre12.g498550.t1.1 + 0.0349685 proteinWC

940. EX_protein_Cre02.g113850.t1.1
   → protein_Cre02.g113850.t1.1 + 0.0464302 proteinWC

941. EX_protein_Cre16.g663900.t1.2
   → protein_Cre16.g663900.t1.2 + 0.0373465 proteinWC

942. EX_protein_Cre04.g227400.t1.2
   → protein_Cre04.g227400.t1.2 + 0.114487 proteinWC

943. EX_protein_Cre09.g387800.t1.2
   → protein_Cre09.g387800.t1.2 + 0.0272728 proteinWC

944. EX_protein_Cre13.g574500.t1.1
   → protein_Cre13.g574500.t1.1 + 0.0324045 proteinWC

945. EX_protein_Cre06.g300700.t1.1
   → protein_Cre06.g300700.t1.1 + 0.028848 proteinWC

946. EX_protein_Cre03.g148750.t1.2
   → protein_Cre03.g148750.t1.2 + 0.0325158 proteinWC

947. EX_protein_Cre12.g484750.t1.1
   → protein_Cre12.g484750.t1.1 + 0.0650118 proteinWC

948. EX_protein_Cre06.g294750.t1.2
   → protein_Cre06.g294750.t1.2 + 0.0414205 proteinWC

949. EX_protein_Cre02.g085450.t1.2
   → protein_Cre02.g085450.t1.2 + 0.041399 proteinWC

950. EX_protein_Cre02.g092600.t1.2
   → protein_Cre02.g092600.t1.2 + 0.0390392 proteinWC

951. EX_protein_Cre01.g015350.t1.1
   → protein_Cre01.g015350.t1.1 + 0.0418417 proteinWC

952. EX_protein_Cre07.g339750.t1.2
   → protein_Cre07.g339750.t1.2 + 0.0644076 proteinWC

953. EX_protein_Cre07.g339750.t2.1
   → protein_Cre07.g339750.t2.1 + 0.0543973 proteinWC

954. EX_protein_Cre09.g393150.t1.2
   → protein_Cre09.g393150.t1.2 + 0.122716 proteinWC

955. EX_protein_Cre12.g531200.t1.1
   → protein_Cre12.g531200.t1.1 + 0.13116 proteinWC

956. EX_protein_Cre07.g342150.t1.2
   → protein_Cre07.g342150.t1.2 + 0.0570169 proteinWC

957. EX_protein_Cre02.g082700.t1.2
   → protein_Cre02.g082700.t1.2 + 0.0620603 proteinWC

958. EX_protein_Cre12.g516350.t1.2
   → protein_Cre12.g516350.t1.2 + 0.0403619 proteinWC

959. EX_protein_Cre11.g467753.t1.1
   → protein_Cre11.g467753.t1.1 + 0.0305425 proteinWC

960. EX_protein_Cre07.g346050.t1.2
   → protein_Cre07.g346050.t1.2 + 0.0471801 proteinWC

961. EX_protein_Cre07.g346050.t2.1
   → protein_Cre07.g346050.t2.1 + 0.0644076 proteinWC

962. EX_protein_Cre12.g510050.t1.2
   → protein_Cre12.g510050.t1.2 + 0.0471462 proteinWC

963. EX_protein_Cre05.g242000.t1.2
   → protein_Cre05.g242000.t1.2 + 0.0826255 proteinWC

964. EX_protein_Cre06.g306300.t1.2
   → protein_Cre06.g306300.t1.2 + 0.0454348 proteinWC

965. EX_protein_Cre07.g325500.t1.1
   → protein_Cre07.g325500.t1.1 + 0.154169 proteinWC

966. EX_protein_Cre11.g477625.t1.1
   → protein_Cre11.g477625.t1.1 + 0.190111 proteinWC

967. EX_protein_Cre12.g510800.t1.2
   → protein_Cre12.g510800.t1.2 + 0.0463851 proteinWC

968. EX_protein_ChreCp003
   → protein_ChreCp003 + 0.0816336 proteinWC

969. EX_protein_ChreCp009
   → protein_ChreCp009 + 0.0348264 proteinWC

970. EX_protein_ChreCp056
   → protein_ChreCp056 + 0.0557352 proteinWC

971. EX_protein_Cre03.g193950.t1.2
   → protein_Cre03.g193950.t1.2 + 0.0160643 proteinWC

972. EX_protein_Cre02.g091050.t1.2
   → protein_Cre02.g091050.t1.2 + 0.0430048 proteinWC

973. EX_protein_Cre09.g396300.t1.2
   → protein_Cre09.g396300.t1.2 + 0.059763 proteinWC

974. EX_protein_Cre04.g214100.t1.2
   → protein_Cre04.g214100.t1.2 + 0.0191045 proteinWC

975. EX_protein_Cre09.g396401.t1.1
   → protein_Cre09.g396401.t1.1 + 0.0429005 proteinWC

976. EX_protein_Cre12.g538650.t1.1
   → protein_Cre12.g538650.t1.1 + 0.0306383 proteinWC

977. EX_protein_Cre09.g409100.t1.2
   → protein_Cre09.g409100.t1.2 + 0.0305406 proteinWC

978. EX_protein_Cre02.g073700.t1.2
   → protein_Cre02.g073700.t1.2 + 0.0644076 proteinWC

979. EX_protein_Cre02.g073700.t2.1
   → protein_Cre02.g073700.t2.1 + 0.0436891 proteinWC

980. EX_protein_Cre02.g076300.t1.1
   → protein_Cre02.g076300.t1.1 + 0.0376441 proteinWC

981. EX_protein_Cre11.g467700.t1.1
   → protein_Cre11.g467700.t1.1 + 0.0427419 proteinWC

982. EX_protein_Cre12.g517700.t1.2
   → protein_Cre12.g517700.t1.2 + 0.0468867 proteinWC

983. EX_protein_Cre14.g608800.t1.2
   → protein_Cre14.g608800.t1.2 + 0.0397466 proteinWC

984. EX_protein_Cre03.g171461.t1.1
   → protein_Cre03.g171461.t1.1 + 0.0677175 proteinWC

985. EX_protein_Cre06.g262450.t1.1
   → protein_Cre06.g262450.t1.1 + 0.0203793 proteinWC

986. EX_protein_Cre09.g396250.t1.2
   → protein_Cre09.g396250.t1.2 + 0.0423101 proteinWC

987. EX_protein_Cre10.g423500.t1.2
   → protein_Cre10.g423500.t1.2 + 0.0288119 proteinWC

988. EX_protein_Cre13.g587100.t1.2
   → protein_Cre13.g587100.t1.2 + 0.0612956 proteinWC

989. EX_protein_Cre07.g353450.t1.2
   → protein_Cre07.g353450.t1.2 + 0.0731734 proteinWC

990. EX_protein_Cre09.g396700.t1.2
   → protein_Cre09.g396700.t1.2 + 0.0454877 proteinWC

991. EX_protein_Cre17.g709850.t1.2
   → protein_Cre17.g709850.t1.2 + 0.0434696 proteinWC

992. EX_protein_Cre06.g278215.t1.1
   → protein_Cre06.g278215.t1.1 + 0.0432804 proteinWC

993. EX_protein_Cre02.g145200.t1.1
   → protein_Cre02.g145200.t1.1 + 0.0794552 proteinWC

994. EX_protein_Cre01.g044800.t1.2
   → protein_Cre01.g044800.t1.2 + 0.0910425 proteinWC

995. EX_protein_Cre09.g396650.t1.2
   → protein_Cre09.g396650.t1.2 + 0.0845599 proteinWC

996. EX_protein_Cre17.g699000.t1.2
   → protein_Cre17.g699000.t1.2 + 0.0856095 proteinWC

997. EX_protein_Cre17.g699000.t2.1
   → protein_Cre17.g699000.t2.1 + 0.0644076 proteinWC

998. EX_protein_Cre01.g055408.t1.1
   → protein_Cre01.g055408.t1.1 + 0.0766255 proteinWC

999. EX_protein_Cre13.g565321.t1.1
   → protein_Cre13.g565321.t1.1 + 0.0268758 proteinWC

1000. EX_protein_Cre13.g565450.t1.2
   → protein_Cre13.g565450.t1.2 + 0.0574786 proteinWC

1001. EX_protein_Cre17.g704850.t1.2
   → protein_Cre17.g704850.t1.2 + 0.0196634 proteinWC

1002. EX_protein_Cre10.g456900.t1.2
   → protein_Cre10.g456900.t1.2 + 0.0795094 proteinWC

1003. EX_protein_Cre13.g573150.t1.1
   → protein_Cre13.g573150.t1.1 + 0.080354 proteinWC

1004. EX_protein_Cre12.g537581.t1.1
   → protein_Cre12.g537581.t1.1 + 0.0556657 proteinWC

1005. EX_protein_Cre03.g159800.t1.1
   → protein_Cre03.g159800.t1.1 + 0.0799807 proteinWC

1006. EX_protein_Cre14.g621351.t1.1
   → protein_Cre14.g621351.t1.1 + 0.146924 proteinWC

1007. EX_protein_Cre10.g436500.t1.2
   → protein_Cre10.g436500.t1.2 + 0.0323038 proteinWC

1008. EX_protein_Cre12.g503300.t1.2
   → protein_Cre12.g503300.t1.2 + 0.0679955 proteinWC

1009. EX_protein_Cre06.g290000.t1.1
   → protein_Cre06.g290000.t1.1 + 0.0327212 proteinWC

1010. EX_protein_Cre06.g276700.t1.2
   → protein_Cre06.g276700.t1.2 + 0.0454809 proteinWC

1011. EX_protein_Cre16.g677500.t1.2
   → protein_Cre16.g677500.t1.2 + 0.0239418 proteinWC

1012. EX_protein_Cre16.g648850.t1.2
   → protein_Cre16.g648850.t1.2 + 0.0422327 proteinWC

1013. EX_protein_Cre01.g053450.t1.1
   → protein_Cre01.g053450.t1.1 + 0.29676 proteinWC

1014. EX_protein_Cre02.g117000.t1.1
   → protein_Cre02.g117000.t1.1 + 0.333527 proteinWC

1015. EX_protein_Cre06.g300500.t1.1
   → protein_Cre06.g300500.t1.1 + 0.171867 proteinWC

1016. EX_protein_Cre07.g320750.t1.1
   → protein_Cre07.g320750.t1.1 + 0.106363 proteinWC

1017. EX_protein_Cre09.g387200.t1.1
   → protein_Cre09.g387200.t1.1 + 0.118801 proteinWC

1018. EX_protein_Cre12.g527700.t1.1
   → protein_Cre12.g527700.t1.1 + 0.335933 proteinWC

1019. EX_protein_Cre12.g547351.t1.2
   → protein_Cre12.g547351.t1.2 + 0.196232 proteinWC

1020. EX_protein_Cre13.g607100.t1.2
   → protein_Cre13.g607100.t1.2 + 0.287729 proteinWC

1021. EX_protein_Cre14.g628850.t1.1
   → protein_Cre14.g628850.t1.1 + 0.278428 proteinWC

1022. EX_protein_Cre03.g161000.t1.1
   → protein_Cre03.g161000.t1.1 + 0.0495537 proteinWC

1023. EX_protein_Cre05.g246377.t1.1
   → protein_Cre05.g246377.t1.1 + 0.0420993 proteinWC

1024. EX_protein_Cre03.g204601.t1.1
   → protein_Cre03.g204601.t1.1 + 0.0281822 proteinWC

1025. EX_protein_Cre03.g184800.t1.1
   → protein_Cre03.g184800.t1.1 + 0.0815267 proteinWC

1026. EX_protein_Cre06.g273500.t1.2
   → protein_Cre06.g273500.t1.2 + 0.0644076 proteinWC

1027. EX_protein_Cre06.g273500.t2.1
   → protein_Cre06.g273500.t2.1 + 0.0489907 proteinWC

1028. EX_protein_Cre07.g330600.t1.1
   → protein_Cre07.g330600.t1.1 + 0.0944709 proteinWC

1029. EX_protein_Cre04.g224100.t1.2
   → protein_Cre04.g224100.t1.2 + 0.0439978 proteinWC

1030. EX_protein_Cre04.g224100.t2.1
   → protein_Cre04.g224100.t2.1 + 0.0644076 proteinWC

1031. EX_protein_Cre17.g734100.t1.2
   → protein_Cre17.g734100.t1.2 + 0.0500184 proteinWC

1032. EX_protein_Cre02.g084950.t1.2
   → protein_Cre02.g084950.t1.2 + 0.0351015 proteinWC

1033. EX_protein_Cre08.g377350.t1.1
   → protein_Cre08.g377350.t1.1 + 0.113509 proteinWC

1034. EX_protein_Cre09.g394102.t1.1
   → protein_Cre09.g394102.t1.1 + 0.062432 proteinWC

1035. EX_protein_Cre12.g531700.t1.1
   → protein_Cre12.g531700.t1.1 + 0.0995392 proteinWC

1036. EX_protein_Cre01.g015200.t1.1
   → protein_Cre01.g015200.t1.1 + 0.139244 proteinWC

1037. EX_protein_Cre02.g080550.t1.1
   → protein_Cre02.g080550.t1.1 + 0.149745 proteinWC

1038. EX_protein_Cre02.g141786.t1.1
   → protein_Cre02.g141786.t1.1 + 0.130615 proteinWC

1039. EX_protein_Cre07.g342350.t1.2
   → protein_Cre07.g342350.t1.2 + 0.0891662 proteinWC

1040. EX_protein_Cre11.g467673.t1.1
   → protein_Cre11.g467673.t1.1 + 0.148657 proteinWC

1041. EX_protein_Cre12.g499250.t1.1
   → protein_Cre12.g499250.t1.1 + 0.0650945 proteinWC

1042. EX_protein_Cre12.g509550.t1.1
   → protein_Cre12.g509550.t1.1 + 0.0725443 proteinWC

1043. EX_protein_Cre13.g605100.t1.2
   → protein_Cre13.g605100.t1.2 + 0.151594 proteinWC

1044. EX_protein_Cre14.g617650.t1.1
   → protein_Cre14.g617650.t1.1 + 0.169002 proteinWC

1045. EX_protein_Cre14.g617700.t1.1
   → protein_Cre14.g617700.t1.1 + 0.105783 proteinWC

1046. EX_protein_Cre13.g580700.t1.1
   → protein_Cre13.g580700.t1.1 + 0.0572742 proteinWC

1047. EX_protein_Cre02.g081550.t1.2
   → protein_Cre02.g081550.t1.2 + 0.0205601 proteinWC

1048. EX_protein_Cre08.g377100.t1.2
   → protein_Cre08.g377100.t1.2 + 0.0308519 proteinWC

1049. EX_protein_Cre12.g557600.t1.1
   → protein_Cre12.g557600.t1.1 + 0.0259857 proteinWC

1050. EX_protein_Cre12.g494850.t1.2
   → protein_Cre12.g494850.t1.2 + 0.0290611 proteinWC

1051. EX_protein_Cre07.g325734.t1.1
   → protein_Cre07.g325734.t1.1 + 0.0180416 proteinWC

1052. EX_protein_Cre12.g558700.t1.2
   → protein_Cre12.g558700.t1.2 + 0.0419182 proteinWC

1053. EX_protein_Cre16.g650550.t1.2
   → protein_Cre16.g650550.t1.2 + 0.0644076 proteinWC

1054. EX_protein_Cre16.g650550.t2.1
   → protein_Cre16.g650550.t2.1 + 0.01653 proteinWC

1055. EX_protein_Cre16.g654300.t1.2
   → protein_Cre16.g654300.t1.2 + 0.0613223 proteinWC

1056. EX_protein_Cre13.g592050.t1.2
   → protein_Cre13.g592050.t1.2 + 0.0544325 proteinWC

1057. EX_protein_Cre01.g038151.t1.1
   → protein_Cre01.g038151.t1.1 + 0.178319 proteinWC

1058. EX_protein_Cre16.g682050.t1.1
   → protein_Cre16.g682050.t1.1 + 0.0339188 proteinWC

1059. EX_protein_Cre16.g682050.t2.1
   → protein_Cre16.g682050.t2.1 + 0.0644076 proteinWC

1060. EX_protein_Cre08.g376100.t1.2
   → protein_Cre08.g376100.t1.2 + 0.0335279 proteinWC

1061. EX_protein_Cre06.g273000.t1.2
   → protein_Cre06.g273000.t1.2 + 0.0144803 proteinWC

1062. EX_protein_Cre11.g467717.t1.1
   → protein_Cre11.g467717.t1.1 + 0.0350467 proteinWC

1063. EX_protein_Cre01.g031550.t1.1
   → protein_Cre01.g031550.t1.1 + 0.0682423 proteinWC

1064. EX_protein_Cre09.g391900.t1.1
   → protein_Cre09.g391900.t1.1 + 0.0118355 proteinWC

1065. EX_protein_Cre12.g491050.t1.2
   → protein_Cre12.g491050.t1.2 + 0.0449848 proteinWC

1066. EX_protein_Cre12.g492950.t1.2
   → protein_Cre12.g492950.t1.2 + 0.0977675 proteinWC

1067. EX_protein_Cre12.g509400.t1.2
   → protein_Cre12.g509400.t1.2 + 0.0544358 proteinWC

1068. EX_protein_Cre12.g554850.t1.2
   → protein_Cre12.g554850.t1.2 + 0.0161335 proteinWC

1069. EX_protein_Cre02.g095089.t1.1
   → protein_Cre02.g095089.t1.1 + 0.0213948 proteinWC

1070. EX_protein_Cre12.g499300.t1.2
   → protein_Cre12.g499300.t1.2 + 0.0709092 proteinWC

1071. EX_protein_Cre07.g320700.t1.1
   → protein_Cre07.g320700.t1.1 + 0.0880305 proteinWC

1072. EX_protein_Cre07.g321150.t1.1
   → protein_Cre07.g321150.t1.1 + 0.0845203 proteinWC

1073. EX_protein_Cre07.g348650.t1.2
   → protein_Cre07.g348650.t1.2 + 0.0964559 proteinWC

1074. EX_protein_Cre09.g387350.t1.2
   → protein_Cre09.g387350.t1.2 + 0.0881064 proteinWC

1075. EX_protein_Cre09.g388650.t1.1
   → protein_Cre09.g388650.t1.1 + 0.0815269 proteinWC

1076. EX_protein_Cre13.g564800.t1.1
   → protein_Cre13.g564800.t1.1 + 0.160262 proteinWC

1077. EX_protein_Cre16.g649050.t1.1
   → protein_Cre16.g649050.t1.1 + 0.0644076 proteinWC

1078. EX_protein_Cre16.g649050.t2.1
   → protein_Cre16.g649050.t2.1 + 0.110387 proteinWC

1079. EX_protein_Cre16.g688901.t1.2
   → protein_Cre16.g688901.t1.2 + 0.17256 proteinWC

1080. EX_protein_Cre03.g145267.t1.1
   → protein_Cre03.g145267.t1.1 + 0.0558033 proteinWC

1081. EX_protein_Cre17.g735950.t1.2
   → protein_Cre17.g735950.t1.2 + 0.0344033 proteinWC

1082. EX_protein_Cre13.g568950.t1.1
   → protein_Cre13.g568950.t1.1 + 0.0236927 proteinWC

1083. EX_protein_Cre10.g465450.t1.2
   → protein_Cre10.g465450.t1.2 + 0.0952625 proteinWC

1084. EX_protein_Cre18.g749647.t1.1
   → protein_Cre18.g749647.t1.1 + 0.0192735 proteinWC

1085. EX_protein_Cre03.g202113.t1.1
   → protein_Cre03.g202113.t1.1 + 0.0410015 proteinWC

1086. EX_protein_Cre08.g364800.t1.2
   → protein_Cre08.g364800.t1.2 + 0.15055 proteinWC

1087. EX_protein_Cre02.g107450.t1.2
   → protein_Cre02.g107450.t1.2 + 0.0475434 proteinWC

1088. EX_protein_Cre03.g203850.t1.2
   → protein_Cre03.g203850.t1.2 + 0.0499176 proteinWC

1089. EX_protein_Cre12.g504950.t1.2
   → protein_Cre12.g504950.t1.2 + 0.0327723 proteinWC

1090. EX_protein_Cre12.g545101.t1.1
   → protein_Cre12.g545101.t1.1 + 0.148394 proteinWC

1091. EX_protein_Cre12.g519950.t1.1
   → protein_Cre12.g519950.t1.1 + 0.268669 proteinWC

1092. EX_protein_Cre16.g652050.t1.2
   → protein_Cre16.g652050.t1.2 + 0.049801 proteinWC

1093. EX_protein_Cre06.g271050.t1.1
   → protein_Cre06.g271050.t1.1 + 0.0342737 proteinWC

1094. EX_protein_Cre09.g411500.t1.1
   → protein_Cre09.g411500.t1.1 + 0.055708 proteinWC

1095. EX_protein_Cre09.g411500.t2.1
   → protein_Cre09.g411500.t2.1 + 0.0644076 proteinWC

1096. EX_protein_Cre02.g095350.t1.1
   → protein_Cre02.g095350.t1.1 + 0.0599426 proteinWC

1097. EX_protein_Cre11.g467550.t1.2
   → protein_Cre11.g467550.t1.2 + 0.0415522 proteinWC

1098. EX_protein_Cre06.g287750.t1.2
   → protein_Cre06.g287750.t1.2 + 0.0426273 proteinWC

1099. EX_protein_Cre03.g199423.t1.1
   → protein_Cre03.g199423.t1.1 + 0.0437038 proteinWC

1100. EX_protein_Cre11.g467778.t1.1
   → protein_Cre11.g467778.t1.1 + 0.0287156 proteinWC

1101. EX_protein_Cre02.g079700.t1.2
   → protein_Cre02.g079700.t1.2 + 0.0409564 proteinWC

1102. EX_protein_Cre10.g438650.t1.2
   → protein_Cre10.g438650.t1.2 + 0.02744 proteinWC

1103. EX_protein_Cre02.g101000.t1.1
   → protein_Cre02.g101000.t1.1 + 0.0333004 proteinWC

1104. EX_protein_Cre13.g573800.t1.2
   → protein_Cre13.g573800.t1.2 + 0.0488196 proteinWC

1105. EX_protein_Cre13.g590300.t1.1
   → protein_Cre13.g590300.t1.1 + 0.0586522 proteinWC

1106. EX_protein_Cre16.g681850.t1.2
   → protein_Cre16.g681850.t1.2 + 0.0515351 proteinWC

1107. EX_protein_Cre03.g190750.t1.1
   → protein_Cre03.g190750.t1.1 + 0.029084 proteinWC

1108. EX_protein_Cre03.g190800.t1.1
   → protein_Cre03.g190800.t1.1 + 0.0287571 proteinWC

1109. EX_protein_Cre13.g570550.t1.2
   → protein_Cre13.g570550.t1.2 + 0.034691 proteinWC

1110. EX_protein_Cre12.g509600.t1.1
   → protein_Cre12.g509600.t1.1 + 0.0122834 proteinWC

1111. EX_protein_Cre19.g750897.t1.1
   → protein_Cre19.g750897.t1.1 + 0.079226 proteinWC

1112. EX_protein_Cre19.g750897.t2.1
   → protein_Cre19.g750897.t2.1 + 0.0644076 proteinWC

1113. EX_protein_Cre03.g192600.t1.1
   → protein_Cre03.g192600.t1.1 + 0.0218308 proteinWC

1114. EX_protein_Cre16.g667850.t1.1
   → protein_Cre16.g667850.t1.1 + 0.0184234 proteinWC

1115. EX_protein_Cre06.g308500.t1.2
   → protein_Cre06.g308500.t1.2 + 0.0494932 proteinWC

1116. EX_protein_Cre02.g098850.t1.1
   → protein_Cre02.g098850.t1.1 + 0.0532325 proteinWC

1117. EX_protein_Cre07.g355600.t1.1
   → protein_Cre07.g355600.t1.1 + 0.0365034 proteinWC

1118. EX_protein_Cre08.g368400.t1.2
   → protein_Cre08.g368400.t1.2 + 0.0538731 proteinWC

1119. EX_protein_Cre01.g054150.t1.2
   → protein_Cre01.g054150.t1.2 + 0.0569259 proteinWC

1120. EX_protein_Cre11.g467524.t1.1
   → protein_Cre11.g467524.t1.1 + 0.0285542 proteinWC

1121. EX_protein_Cre02.g093950.t1.2
   → protein_Cre02.g093950.t1.2 + 0.0386387 proteinWC

1122. EX_protein_Cre09.g406050.t1.2
   → protein_Cre09.g406050.t1.2 + 0.065196 proteinWC

1123. EX_protein_Cre01.g029750.t1.1
   → protein_Cre01.g029750.t1.1 + 0.187448 proteinWC

1124. EX_protein_Cre07.g324550.t1.1
   → protein_Cre07.g324550.t1.1 + 0.0455765 proteinWC

1125. EX_protein_Cre16.g669150.t1.2
   → protein_Cre16.g669150.t1.2 + 0.0358219 proteinWC

1126. EX_protein_Cre16.g669125.t1.1
   → protein_Cre16.g669125.t1.1 + 0.05832 proteinWC

1127. EX_protein_Cre08.g370550.t1.1
   → protein_Cre08.g370550.t1.1 + 0.062808 proteinWC

1128. EX_protein_Cre10.g434900.t1.1
   → protein_Cre10.g434900.t1.1 + 0.0634936 proteinWC

1129. EX_protein_Cre06.g276350.t1.1
   → protein_Cre06.g276350.t1.1 + 0.0115522 proteinWC

1130. EX_protein_Cre06.g276450.t1.1
   → protein_Cre06.g276450.t1.1 + 0.0467952 proteinWC

1131. EX_protein_Cre06.g276450.t2.1
   → protein_Cre06.g276450.t2.1 + 0.0644076 proteinWC

1132. EX_protein_Cre12.g557700.t1.2
   → protein_Cre12.g557700.t1.2 + 0.0289698 proteinWC

1133. EX_protein_Cre06.g258733.t1.1
   → protein_Cre06.g258733.t1.1 + 0.0738242 proteinWC

1134. EX_protein_Cre06.g258733.t2.1
   → protein_Cre06.g258733.t2.1 + 0.0644076 proteinWC

1135. EX_protein_Cre07.g321700.t1.2
   → protein_Cre07.g321700.t1.2 + 0.0575425 proteinWC

1136. EX_protein_Cre12.g543350.t1.1
   → protein_Cre12.g543350.t1.1 + 0.0644076 proteinWC

1137. EX_protein_Cre12.g543350.t2.1
   → protein_Cre12.g543350.t2.1 + 0.0403807 proteinWC

1138. EX_protein_Cre12.g543350.t3.1
   → protein_Cre12.g543350.t3.1 + 0.0644076 proteinWC

1139. EX_protein_Cre12.g543400.t1.2
   → protein_Cre12.g543400.t1.2 + 0.0403813 proteinWC

1140. EX_protein_Cre04.g216100.t1.1
   → protein_Cre04.g216100.t1.1 + 0.0254063 proteinWC

1141. EX_protein_Cre10.g466500.t1.2
   → protein_Cre10.g466500.t1.2 + 0.0216158 proteinWC

1142. EX_protein_Cre16.g678200.t1.1
   → protein_Cre16.g678200.t1.1 + 0.0581062 proteinWC

1143. EX_protein_Cre16.g678200.t2.1
   → protein_Cre16.g678200.t2.1 + 0.0644076 proteinWC

1144. EX_protein_Cre09.g403200.t1.2
   → protein_Cre09.g403200.t1.2 + 0.0644076 proteinWC

1145. EX_protein_Cre09.g403200.t2.1
   → protein_Cre09.g403200.t2.1 + 0.0265602 proteinWC

1146. EX_protein_Cre02.g095137.t1.1
   → protein_Cre02.g095137.t1.1 + 0.144604 proteinWC

1147. EX_protein_Cre02.g095137.t2.1
   → protein_Cre02.g095137.t2.1 + 0.0644076 proteinWC

1148. EX_protein_Cre03.g199800.t1.1
   → protein_Cre03.g199800.t1.1 + 0.0530746 proteinWC

1149. EX_protein_Cre09.g396600.t1.1
   → protein_Cre09.g396600.t1.1 + 0.0536847 proteinWC

1150. EX_protein_Cre01.g002500.t1.2
   → protein_Cre01.g002500.t1.2 + 0.0265604 proteinWC

1151. EX_protein_Cre02.g074150.t1.1
   → protein_Cre02.g074150.t1.1 + 0.159101 proteinWC

1152. EX_protein_Cre02.g074150.t2.1
   → protein_Cre02.g074150.t2.1 + 0.0644076 proteinWC

1153. EX_protein_Cre02.g085257.t1.2
   → protein_Cre02.g085257.t1.2 + 0.0771879 proteinWC

1154. EX_protein_Cre11.g467678.t1.1
   → protein_Cre11.g467678.t1.1 + 0.256367 proteinWC

1155. EX_protein_Cre14.g611300.t1.1
   → protein_Cre14.g611300.t1.1 + 0.0773124 proteinWC

1156. EX_protein_Cre02.g073900.t1.1
   → protein_Cre02.g073900.t1.1 + 0.0610607 proteinWC

1157. EX_protein_Cre16.g674950.t1.2
   → protein_Cre16.g674950.t1.2 + 0.0601294 proteinWC

1158. EX_protein_Cre01.g026650.t1.2
   → protein_Cre01.g026650.t1.2 + 0.0313263 proteinWC

1159. EX_protein_Cre13.g592500.t1.1
   → protein_Cre13.g592500.t1.1 + 0.0609824 proteinWC

1160. EX_protein_Cre13.g607600.t1.1
   → protein_Cre13.g607600.t1.1 + 0.0558854 proteinWC

1161. EX_protein_Cre01.g025250.t1.1
   → protein_Cre01.g025250.t1.1 + 0.0421006 proteinWC

1162. EX_protein_Cre06.g311600.t1.2
   → protein_Cre06.g311600.t1.2 + 0.0437824 proteinWC

1163. EX_protein_Cre17.g728950.t1.1
   → protein_Cre17.g728950.t1.1 + 0.0914686 proteinWC

1164. EX_protein_Cre12.g555951.t1.1
   → protein_Cre12.g555951.t1.1 + 0.0135094 proteinWC

1165. EX_protein_Cre02.g088850.t1.2
   → protein_Cre02.g088850.t1.2 + 0.0231498 proteinWC

1166. EX_protein_Cre09.g393900.t1.2
   → protein_Cre09.g393900.t1.2 + 0.0644076 proteinWC

1167. EX_protein_Cre09.g393900.t2.1
   → protein_Cre09.g393900.t2.1 + 0.0390075 proteinWC

1168. EX_protein_Cre14.g620350.t1.2
   → protein_Cre14.g620350.t1.2 + 0.0516157 proteinWC

1169. EX_protein_Cre12.g555500.t1.2
   → protein_Cre12.g555500.t1.2 + 0.046336 proteinWC

1170. EX_protein_Cre16.g686500.t1.1
   → protein_Cre16.g686500.t1.1 + 0.0444357 proteinWC

1171. EX_protein_Cre06.g296600.t1.2
   → protein_Cre06.g296600.t1.2 + 0.0229084 proteinWC

1172. EX_protein_Cre07.g322000.t1.2
   → protein_Cre07.g322000.t1.2 + 0.0499544 proteinWC

1173. EX_protein_Cre12.g525650.t1.2
   → protein_Cre12.g525650.t1.2 + 0.0506106 proteinWC

1174. EX_protein_Cre08.g365692.t1.1
   → protein_Cre08.g365692.t1.1 + 0.0540617 proteinWC

1175. EX_protein_Cre13.g562501.t1.1
   → protein_Cre13.g562501.t1.1 + 0.0447251 proteinWC

1176. EX_protein_Cre12.g528550.t1.1
   → protein_Cre12.g528550.t1.1 + 0.0304455 proteinWC

1177. EX_protein_Cre17.g720950.t1.1
   → protein_Cre17.g720950.t1.1 + 0.0399446 proteinWC

1178. EX_protein_Cre17.g702750.t1.2
   → protein_Cre17.g702750.t1.2 + 0.0356876 proteinWC

1179. EX_protein_Cre04.g230144.t1.1
   → protein_Cre04.g230144.t1.1 + 0.0735481 proteinWC

1180. EX_protein_Cre03.g155051.t1.1
   → protein_Cre03.g155051.t1.1 + 0.0651297 proteinWC

1181. EX_protein_Cre09.g393691.t1.1
   → protein_Cre09.g393691.t1.1 + 0.0984683 proteinWC

1182. EX_protein_Cre10.g448650.t1.1
   → protein_Cre10.g448650.t1.1 + 0.0686906 proteinWC

1183. EX_protein_Cre12.g530550.t1.1
   → protein_Cre12.g530550.t1.1 + 0.0615116 proteinWC

1184. EX_protein_Cre09.g400516.t1.1
   → protein_Cre09.g400516.t1.1 + 0.039491 proteinWC

1185. EX_protein_Cre09.g401100.t1.2
   → protein_Cre09.g401100.t1.2 + 0.0340001 proteinWC

1186. EX_protein_Cre12.g504050.t1.1
   → protein_Cre12.g504050.t1.1 + 0.060299 proteinWC

1187. EX_protein_Cre12.g514000.t1.2
   → protein_Cre12.g514000.t1.2 + 0.0411651 proteinWC

1188. EX_protein_Cre12.g514300.t1.2
   → protein_Cre12.g514300.t1.2 + 0.032365 proteinWC

1189. EX_protein_Cre17.g726400.t1.1
   → protein_Cre17.g726400.t1.1 + 0.0294729 proteinWC

1190. EX_protein_Cre05.g236500.t1.1
   → protein_Cre05.g236500.t1.1 + 0.113189 proteinWC

1191. EX_protein_Cre06.g278143.t1.1
   → protein_Cre06.g278143.t1.1 + 0.0383673 proteinWC

1192. EX_protein_Cre03.g195600.t1.2
   → protein_Cre03.g195600.t1.2 + 0.0685954 proteinWC

1193. EX_protein_Cre13.g561850.t1.1
   → protein_Cre13.g561850.t1.1 + 0.0414239 proteinWC

1194. EX_protein_Cre06.g283400.t1.2
   → protein_Cre06.g283400.t1.2 + 0.0712875 proteinWC

1195. EX_protein_Cre07.g348200.t1.1
   → protein_Cre07.g348200.t1.1 + 0.0736858 proteinWC

1196. EX_protein_Cre36.g759647.t1.1
   → protein_Cre36.g759647.t1.1 + 0.0446853 proteinWC

1197. EX_protein_Cre06.g278221.t1.1
   → protein_Cre06.g278221.t1.1 + 0.0995485 proteinWC

1198. EX_protein_Cre12.g497750.t1.2
   → protein_Cre12.g497750.t1.2 + 0.0421839 proteinWC

1199. EX_protein_Cre16.g662350.t1.1
   → protein_Cre16.g662350.t1.1 + 0.284537 proteinWC

1200. EX_protein_Cre12.g524000.t1.2
   → protein_Cre12.g524000.t1.2 + 0.225858 proteinWC

1201. EX_protein_Cre16.g686200.t1.1
   → protein_Cre16.g686200.t1.1 + 0.168787 proteinWC

1202. EX_protein_Cre03.g169400.t1.2
   → protein_Cre03.g169400.t1.2 + 0.0368168 proteinWC

1203. EX_protein_Cre06.g278185.t1.1
   → protein_Cre06.g278185.t1.1 + 0.0526888 proteinWC

1204. EX_protein_Cre07.g357200.t1.2
   → protein_Cre07.g357200.t1.2 + 0.0524576 proteinWC

1205. EX_protein_Cre12.g532450.t1.2
   → protein_Cre12.g532450.t1.2 + 0.0631829 proteinWC

1206. EX_protein_Cre04.g229700.t1.2
   → protein_Cre04.g229700.t1.2 + 0.0497986 proteinWC

1207. EX_protein_Cre03.g188250.t1.2
   → protein_Cre03.g188250.t1.2 + 0.055306 proteinWC

1208. EX_protein_Cre07.g331300.t1.2
   → protein_Cre07.g331300.t1.2 + 0.0756807 proteinWC

1209. EX_protein_Cre13.g567950.t1.2
   → protein_Cre13.g567950.t1.2 + 0.0555755 proteinWC

1210. EX_protein_Cre16.g683450.t1.2
   → protein_Cre16.g683450.t1.2 + 0.0602413 proteinWC

1211. EX_protein_Cre01.g044100.t1.2
   → protein_Cre01.g044100.t1.2 + 0.134226 proteinWC

1212. EX_protein_Cre03.g207713.t1.1
   → protein_Cre03.g207713.t1.1 + 0.0834041 proteinWC

1213. EX_protein_Cre06.g270350.t1.1
   → protein_Cre06.g270350.t1.1 + 0.0693093 proteinWC

1214. EX_protein_Cre06.g307150.t1.1
   → protein_Cre06.g307150.t1.1 + 0.0666336 proteinWC

1215. EX_protein_Cre07.g336950.t1.1
   → protein_Cre07.g336950.t1.1 + 0.0982281 proteinWC

1216. EX_protein_Cre08.g362450.t1.2
   → protein_Cre08.g362450.t1.2 + 0.0775029 proteinWC

1217. EX_protein_Cre08.g384750.t1.1
   → protein_Cre08.g384750.t1.1 + 0.0555597 proteinWC

1218. EX_protein_Cre08.g385500.t1.2
   → protein_Cre08.g385500.t1.2 + 0.0644076 proteinWC

1219. EX_protein_Cre08.g385500.t2.1
   → protein_Cre08.g385500.t2.1 + 0.0455819 proteinWC

1220. EX_protein_Cre11.g476650.t1.1
   → protein_Cre11.g476650.t1.1 + 0.11981 proteinWC

1221. EX_protein_Cre12.g552200.t1.2
   → protein_Cre12.g552200.t1.2 + 0.114011 proteinWC

1222. EX_protein_Cre03.g185250.t1.2
   → protein_Cre03.g185250.t1.2 + 0.0769546 proteinWC

1223. EX_protein_Cre04.g215150.t1.2
   → protein_Cre04.g215150.t1.2 + 0.0644076 proteinWC

1224. EX_protein_Cre04.g215150.t2.1
   → protein_Cre04.g215150.t2.1 + 0.0636817 proteinWC

1225. EX_protein_Cre06.g270100.t1.1
   → protein_Cre06.g270100.t1.1 + 0.0985774 proteinWC

1226. EX_protein_Cre06.g282000.t1.1
   → protein_Cre06.g282000.t1.1 + 0.137608 proteinWC

1227. EX_protein_Cre06.g282000.t2.1
   → protein_Cre06.g282000.t2.1 + 0.0644076 proteinWC

1228. EX_protein_Cre06.g289850.t1.1
   → protein_Cre06.g289850.t1.1 + 0.0861705 proteinWC

1229. EX_protein_Cre10.g444700.t1.1
   → protein_Cre10.g444700.t1.1 + 0.0982174 proteinWC

1230. EX_protein_Cre12.g521700.t1.2
   → protein_Cre12.g521700.t1.2 + 0.122639 proteinWC

1231. EX_protein_Cre13.g579582.t1.1
   → protein_Cre13.g579582.t1.1 + 0.0434789 proteinWC

1232. EX_protein_Cre13.g579598.t1.1
   → protein_Cre13.g579598.t1.1 + 0.0644076 proteinWC

1233. EX_protein_Cre13.g579598.t2.1
   → protein_Cre13.g579598.t2.1 + 0.0449739 proteinWC

1234. EX_protein_Cre16.g663850.t1.1
   → protein_Cre16.g663850.t1.1 + 0.0834169 proteinWC

1235. EX_protein_Cre16.g665800.t1.2
   → protein_Cre16.g665800.t1.2 + 0.071108 proteinWC

1236. EX_protein_Cre09.g401960.t1.1
   → protein_Cre09.g401960.t1.1 + 0.0351985 proteinWC

1237. EX_protein_Cre01.g011901.t1.1
   → protein_Cre01.g011901.t1.1 + 0.152064 proteinWC

1238. EX_protein_Cre01.g012100.t1.1
   → protein_Cre01.g012100.t1.1 + 0.0812664 proteinWC

1239. EX_protein_Cre01.g012126.t1.2
   → protein_Cre01.g012126.t1.2 + 0.0615614 proteinWC

1240. EX_protein_Cre01.g012126.t2.1
   → protein_Cre01.g012126.t2.1 + 0.0644076 proteinWC

1241. EX_protein_Cre02.g085850.t1.1
   → protein_Cre02.g085850.t1.1 + 0.110891 proteinWC

1242. EX_protein_Cre02.g086000.t1.1
   → protein_Cre02.g086000.t1.1 + 0.109379 proteinWC

1243. EX_protein_Cre02.g090550.t1.1
   → protein_Cre02.g090550.t1.1 + 0.121606 proteinWC

1244. EX_protein_Cre04.g226050.t1.1
   → protein_Cre04.g226050.t1.1 + 0.0806784 proteinWC

1245. EX_protein_Cre04.g226550.t1.2
   → protein_Cre04.g226550.t1.2 + 0.0644076 proteinWC

1246. EX_protein_Cre04.g226550.t2.1
   → protein_Cre04.g226550.t2.1 + 0.0804423 proteinWC

1247. EX_protein_Cre04.g226600.t1.1
   → protein_Cre04.g226600.t1.1 + 0.0772305 proteinWC

1248. EX_protein_Cre05.g239750.t1.2
   → protein_Cre05.g239750.t1.2 + 0.0752528 proteinWC